AGORA2 Campylobacter coli 2548: Histidine metabolism
Organism: Campylobacter coli 2548
15 reactions and 15 genes.

reaction | equation | compartment | EC | gene rule | PMID
ATPPRT: ATP phosphoribosyltransferase | ATP + 5-Phospho-alpha-D-ribose 1-diphosphate -> Diphosphate + 1-(5-Phosphoribosyl)-ATP | cytosol | 2.4.2.17 | 887315.3.1413_1.peg | -
PRATPP: phosphoribosyl-ATP pyrophosphatase | Water + 1-(5-Phosphoribosyl)-ATP -> proton + Diphosphate + 1-(5-Phosphoribosyl)-AMP | cytosol | 3.6.1.31 | 887315.3.1419_5_4.peg | -
PRAMPC: phosphoribosyl-AMP cyclohydrolase | Water + 1-(5-Phosphoribosyl)-AMP -> 1-(5-Phosphoribosyl)-5-[(5-phosphoribosylamino)methylideneamino]imidazole-4-carboxamide | cytosol | 3.5.4.19 | 887315.3.1419_5_4.peg | -
PRMICI: 1-(5-phosphoribosyl)-5-[(5-phosphoribosylamino)methylideneamino)imidazole-4-carboxamide isomerase | 1-(5-Phosphoribosyl)-5-[(5-phosphoribosylamino)methylideneamino]imidazole-4-carboxamide <-> 5-[(5-phospho-1-deoxyribulos-1-ylamino)methylideneamino]-1-(5-phosphoribosyl)imidazole-4-carboxamide | cytosol | 5.3.1.16 | 887315.3.1417_6.peg | -
IG3PS: Imidazole-glycerol-3-phosphate synthase | L-glutamine + 5-[(5-phospho-1-deoxyribulos-1-ylamino)methylideneamino]-1-(5-phosphoribosyl)imidazole-4-carboxamide -> 5-Amino-1-(5-Phospho-D-ribosyl)imidazole-4-carboxamide + D-erythro-1-(Imidazol-4-yl)glycerol 3-phosphate + L-glutamate + proton | cytosol | 2.4.2.- | 887315.3.1416_7.peg or 887315.3.1635_7.peg | -
IGPDH: imidazoleglycerol-phosphate dehydratase | D-erythro-1-(Imidazol-4-yl)glycerol 3-phosphate -> Water + 3-(Imidazol-4-yl)-2-oxopropyl phosphate | cytosol | 4.2.1.19 | 887315.3.1415_11_8.peg | -
HSTPTr: Histidinol-phosphate aminotransferase (EC 2.6.1.9) | 2-Oxoglutarate + L-Histidinol phosphate <-> L-glutamate + 3-(Imidazol-4-yl)-2-oxopropyl phosphate | cytosol | 2.6.1.9 | 887315.3.866_9.peg | -
FGLU: formimidoylglutamase | N-Formimidoyl-L-glutamate + Water + proton -> Formamide + L-glutamate | cytosol | 3.5.3.8 | CCO105_RS01825 | -
HISTP: histidinol-phosphatase | Water + L-Histidinol phosphate -> L-Histidinol + hydrogenphosphate | cytosol | 3.1.3.15 | 887315.3.1415_11_8.peg | -
HISTD: histidinol dehydrogenase | Water + L-Histidinol + 2 Nicotinamide adenine dinucleotide -> 3 proton + L-histidine + 2 Nicotinamide adenine dinucleotide - reduced | cytosol | 1.1.1.23 | 887315.3.1414_15.peg | -
HISTDOX: L-histidinol:NAD+ oxidoreductase | L-Histidinol + Nicotinamide adenine dinucleotide <-> proton + L-Histidinal + Nicotinamide adenine dinucleotide - reduced | cytosol | - | (CCO105_RS01760 or hisD) or (CCO105_RS01760 or hisD) | -
HISTLOX: L-histidinal:NAD+ oxidoreductase | Water + L-Histidinal + Nicotinamide adenine dinucleotide -> 2 proton + L-histidine + Nicotinamide adenine dinucleotide - reduced | cytosol | - | (CCO105_RS01760 or hisD) or (CCO105_RS01760 or hisD) | -
IMACTD: Imidazole Acetaldeyde Dehydrogenase | Water + imidazole-4-acetaldehyde + Nicotinamide adenine dinucleotide -> 2 proton + imidazol-4-ylacetate + Nicotinamide adenine dinucleotide - reduced | cytosol | 1.2.1.3 | aldA | -
INHINDH: iad[c] amidohydrolase | Water + Indole-3-acetamide -> indole-3-acetate + Ammonium | cytosol | 3.5.1.4 | CCO105_RS01800 or CCO105_RS03755 | -
NFASPAH: N-Formyl-L-aspartate amidohydrolase | Water + N-Formyl-L-aspartate <-> L-aspartate + Formate | cytosol | - | CCO105_RS07185 | -